ecModel_batch (SysBioChalmers/EnzymeConstrained_humanModels): Fatty acid elongation (odd-chain)
Organism: Homo sapiens
36 reactions and 10 genes.

reaction | equation | compartment | EC | gene rule | PMID
(arm) | H+ + heptadecanoyl-CoA + malonyl-CoA => pmet_HMR_2259 | cytosol | - | ELOVL5 or ELOVL1 or ELOVL7 or ELOVL6 | -
(No1) | 0.00010288 prot_Q9NYP7 [extracellular] + pmet_HMR_2259 [cytosol] => 3-oxononadecanoyl-CoA [cytosol] + CO2 [cytosol] + CoA [cytosol] | several | - | ELOVL5 | -
(No1) | 3-oxononadecanoyl-CoA [cytosol] + H+ [cytosol] + NADPH [cytosol] + 4.7893e-05 prot_Q53GQ0 [extracellular] => 3-hydroxynonadecanoyl-CoA [cytosol] + NADP+ [cytosol] | several | - | HSD17B12 | -
(arm) | 3-hydroxynonadecanoyl-CoA => pmet_HMR_2261 | cytosol | - | HACD3 or HIGD2A or HACD1 or HACD2 | -
(No1) | 6.6138e-11 prot_Q9P035 [extracellular] + pmet_HMR_2261 [cytosol] => (2E)-nonadecenoyl-CoA [cytosol] + H2O [cytosol] | several | - | HACD3 | -
(No1) | (2E)-nonadecenoyl-CoA [cytosol] + H+ [cytosol] + NADPH [cytosol] + 0.0016244 prot_Q9NZ01 [extracellular] => NADP+ [cytosol] + nonadecanoyl-CoA [cytosol] | several | - | TECR | -
(arm) | H+ + malonyl-CoA + nonadecanoyl-CoA => pmet_HMR_2263 | cytosol | - | ELOVL5 or ELOVL1 or ELOVL7 or ELOVL6 | -
(No1) | 0.00010288 prot_Q9NYP7 [extracellular] + pmet_HMR_2263 [cytosol] => 3-oxoheneicosanoyl-CoA [cytosol] + CO2 [cytosol] + CoA [cytosol] | several | - | ELOVL5 | -
(No1) | 3-oxoheneicosanoyl-CoA [cytosol] + H+ [cytosol] + NADPH [cytosol] + 4.7893e-05 prot_Q53GQ0 [extracellular] => 3-hydroxyheneicosanoyl-CoA [cytosol] + NADP+ [cytosol] | several | - | HSD17B12 | -
(arm) | 3-hydroxyheneicosanoyl-CoA => pmet_HMR_2265 | cytosol | - | HACD3 or HIGD2A or HACD1 or HACD2 | -
(No1) | 6.6138e-11 prot_Q9P035 [extracellular] + pmet_HMR_2265 [cytosol] => (2E)-heneicosenoyl-CoA [cytosol] + H2O [cytosol] | several | - | HACD3 | -
(No1) | (2E)-heneicosenoyl-CoA [cytosol] + H+ [cytosol] + NADPH [cytosol] + 0.0016244 prot_Q9NZ01 [extracellular] => heneicosanoyl-CoA [cytosol] + NADP+ [cytosol] | several | - | TECR | -
(arm) | H+ + heneicosanoyl-CoA + malonyl-CoA => pmet_HMR_2267 | cytosol | - | ELOVL5 or ELOVL1 or ELOVL7 or ELOVL6 | -
(No1) | 0.00010288 prot_Q9NYP7 [extracellular] + pmet_HMR_2267 [cytosol] => 3-oxotricosanoyl-CoA [cytosol] + CO2 [cytosol] + CoA [cytosol] | several | - | ELOVL5 | -
(No1) | 3-oxotricosanoyl-CoA [cytosol] + H+ [cytosol] + NADPH [cytosol] + 4.7893e-05 prot_Q53GQ0 [extracellular] => 3-hydroxytricosanoyl-CoA [cytosol] + NADP+ [cytosol] | several | - | HSD17B12 | -
(arm) | 3-hydroxytricosanoyl-CoA => pmet_HMR_2269 | cytosol | - | HACD3 or HIGD2A or HACD1 or HACD2 | -
(No1) | 6.6138e-11 prot_Q9P035 [extracellular] + pmet_HMR_2269 [cytosol] => (2E)-tricosenoyl-CoA [cytosol] + H2O [cytosol] | several | - | HACD3 | -
(No1) | (2E)-tricosenoyl-CoA [cytosol] + H+ [cytosol] + NADPH [cytosol] + 0.0016244 prot_Q9NZ01 [extracellular] => NADP+ [cytosol] + tricosanoyl-CoA [cytosol] | several | - | TECR | -
(No2) | 6.6138e-11 prot_Q9BW72 [extracellular] + pmet_HMR_2269 [cytosol] => (2E)-tricosenoyl-CoA [cytosol] + H2O [cytosol] | several | - | HIGD2A | -
(No3) | 6.6138e-11 prot_B0YJ81 [extracellular] + pmet_HMR_2269 [cytosol] => (2E)-tricosenoyl-CoA [cytosol] + H2O [cytosol] | several | - | HACD1 | -
(No4) | 6.6138e-11 prot_Q6Y1H2 [extracellular] + pmet_HMR_2269 [cytosol] => (2E)-tricosenoyl-CoA [cytosol] + H2O [cytosol] | several | - | HACD2 | -
(No2) | 0.00010288 prot_Q9BW60 [extracellular] + pmet_HMR_2267 [cytosol] => 3-oxotricosanoyl-CoA [cytosol] + CO2 [cytosol] + CoA [cytosol] | several | - | ELOVL1 | -
(No3) | 0.00010288 prot_A1L3X0 [extracellular] + pmet_HMR_2267 [cytosol] => 3-oxotricosanoyl-CoA [cytosol] + CO2 [cytosol] + CoA [cytosol] | several | - | ELOVL7 | -
(No4) | 0.00010288 prot_Q9H5J4 [extracellular] + pmet_HMR_2267 [cytosol] => 3-oxotricosanoyl-CoA [cytosol] + CO2 [cytosol] + CoA [cytosol] | several | - | ELOVL6 | -
(No2) | 6.6138e-11 prot_Q9BW72 [extracellular] + pmet_HMR_2265 [cytosol] => (2E)-heneicosenoyl-CoA [cytosol] + H2O [cytosol] | several | - | HIGD2A | -
(No3) | 6.6138e-11 prot_B0YJ81 [extracellular] + pmet_HMR_2265 [cytosol] => (2E)-heneicosenoyl-CoA [cytosol] + H2O [cytosol] | several | - | HACD1 | -
(No4) | 6.6138e-11 prot_Q6Y1H2 [extracellular] + pmet_HMR_2265 [cytosol] => (2E)-heneicosenoyl-CoA [cytosol] + H2O [cytosol] | several | - | HACD2 | -
(No2) | 0.00010288 prot_Q9BW60 [extracellular] + pmet_HMR_2263 [cytosol] => 3-oxoheneicosanoyl-CoA [cytosol] + CO2 [cytosol] + CoA [cytosol] | several | - | ELOVL1 | -
(No3) | 0.00010288 prot_A1L3X0 [extracellular] + pmet_HMR_2263 [cytosol] => 3-oxoheneicosanoyl-CoA [cytosol] + CO2 [cytosol] + CoA [cytosol] | several | - | ELOVL7 | -
(No4) | 0.00010288 prot_Q9H5J4 [extracellular] + pmet_HMR_2263 [cytosol] => 3-oxoheneicosanoyl-CoA [cytosol] + CO2 [cytosol] + CoA [cytosol] | several | - | ELOVL6 | -
(No2) | 6.6138e-11 prot_Q9BW72 [extracellular] + pmet_HMR_2261 [cytosol] => (2E)-nonadecenoyl-CoA [cytosol] + H2O [cytosol] | several | - | HIGD2A | -
(No3) | 6.6138e-11 prot_B0YJ81 [extracellular] + pmet_HMR_2261 [cytosol] => (2E)-nonadecenoyl-CoA [cytosol] + H2O [cytosol] | several | - | HACD1 | -
(No4) | 6.6138e-11 prot_Q6Y1H2 [extracellular] + pmet_HMR_2261 [cytosol] => (2E)-nonadecenoyl-CoA [cytosol] + H2O [cytosol] | several | - | HACD2 | -
(No2) | 0.00010288 prot_Q9BW60 [extracellular] + pmet_HMR_2259 [cytosol] => 3-oxononadecanoyl-CoA [cytosol] + CO2 [cytosol] + CoA [cytosol] | several | - | ELOVL1 | -
(No3) | 0.00010288 prot_A1L3X0 [extracellular] + pmet_HMR_2259 [cytosol] => 3-oxononadecanoyl-CoA [cytosol] + CO2 [cytosol] + CoA [cytosol] | several | - | ELOVL7 | -
(No4) | 0.00010288 prot_Q9H5J4 [extracellular] + pmet_HMR_2259 [cytosol] => 3-oxononadecanoyl-CoA [cytosol] + CO2 [cytosol] + CoA [cytosol] | several | - | ELOVL6 | -